378_genome (pavan-kumar-s/community_modelling): chitin degradation to ethanol
Organism: an organism or community that the file does not name
5 reactions and 5 genes.

reaction | equation | compartment | EC | gene rule | PMID
rxn00159_c0: (S)-malate:NAD+ oxidoreductase (decarboxylating) | NAD + L-Malate => CO2 + Pyruvate + NADH | cytosol | 1.1.1.38 | NODE_1_83682_82435 | -
rxn00162_c0: oxaloacetate carboxy-lyase (pyruvate-forming) | H+ + Oxaloacetate => CO2 + Pyruvate | cytosol | 1.1.1.40 | (NODE_1_159489_161054 and (NODE_2_345914_347140 or NODE_3_72888_73958)) or NODE_1_83682_82435 | -
rxn00175_c0: Acetate:CoA ligase (AMP-forming) | ATP + CoA + Acetate => H+ + AMP + PPi + Acetyl-CoA | cytosol | 6.2.1.1 | NODE_1_2309954_2311588 | -
rxn00226_c0: ATP:acetate adenylyltransferase | ATP + Acetate => PPi + Acetyl adenylate | cytosol | 6.2.1.1 | NODE_1_2309954_2311588 | -
rxn00176_c0: acetyl adenylate:CoA acetyltransferase | CoA + Acetyl adenylate => H+ + AMP + Acetyl-CoA | cytosol | 6.2.1.1 | NODE_1_2309954_2311588 | -